# Alanine, aspartate and glutamate metabolism - Flavobacterium psychrophilum V4-24
KEGG pathway fpw00250
Organism: Flavobacterium psychrophilum V4-24 (Prokaryotes > Bacteria > Bacteroidota > Flavobacterium)
The steps and any description are KEGG's general ones. This genome's genes are matched to them by orthology.
Only part of this genome's gene assignments is listed here.
Class: Metabolism > Amino acid metabolism

Reactions
L-Glutamate <=> Ammonia + 2-Oxoglutarate. L-Glutamate + NADP+ + H2O <=> 2-Oxoglutarate + Ammonia + NADPH + H+ (R00248, EC 1.4.1.4). Catalysed by glutamate dehydrogenase (NADP+): IA04_01210.
L-Glutamate => L-Glutamine. ATP + L-Glutamate + Ammonia <=> ADP + Orthophosphate + L-Glutamine (R00253, EC 6.3.1.2). Catalysed by glutamine synthetase: IA04_02635.
L-Glutamine => Ammonia + L-Glutamate. L-Glutamine + H2O <=> L-Glutamate + Ammonia (R00256, EC 6.3.5.5). Catalysed by carbamoyl-phosphate synthase large subunit: IA04_09705; carbamoyl-phosphate synthase small subunit: IA04_06200.
L-Glutamine => Carbamoyl phosphate. 2 ATP + L-Glutamine + HCO3- + H2O <=> 2 ADP + Orthophosphate + L-Glutamate + Carbamoyl phosphate (R00575, EC 6.3.5.5). Catalysed by carbamoyl-phosphate synthase large subunit: IA04_09705; carbamoyl-phosphate synthase small subunit: IA04_06200.
L-Glutamine => D-Glucosamine 6-phosphate. L-Glutamine + D-Fructose 6-phosphate <=> L-Glutamate + D-Glucosamine 6-phosphate (R00768, EC 2.6.1.16). Catalysed by glutamine---fructose-6-phosphate transaminase (isomerizing): IA04_00500.
L-Glutamine => 5-Phosphoribosylamine. 5-Phosphoribosylamine + Diphosphate + L-Glutamate <=> L-Glutamine + 5-Phospho-alpha-D-ribose 1-diphosphate + H2O (R01072, EC 2.4.2.14). Catalysed by amidophosphoribosyltransferase: IA04_00865.
(S)-1-Pyrroline-5-carboxylate <=> L-Glutamate. (S)-1-Pyrroline-5-carboxylate + NAD+ + 2 H2O <=> L-Glutamate + NADH + H+ (R00707, EC 1.2.1.88). Catalysed by 1-pyrroline-5-carboxylate dehydrogenase: IA04_01975.
(S)-1-Pyrroline-5-carboxylate <=> L-Glutamate. (S)-1-Pyrroline-5-carboxylate + NADP+ + 2 H2O <=> L-Glutamate + NADPH + H+ (R00708, EC 1.2.1.88). Catalysed by 1-pyrroline-5-carboxylate dehydrogenase: IA04_01975.
Pyruvate => L-Alanine. L-Alanine + NAD+ + H2O <=> Pyruvate + Ammonia + NADH + H+ (R00396, EC 1.4.1.1). Catalysed by alanine dehydrogenase: IA04_04970.
L-Aspartate <=> Oxaloacetate. L-Aspartate + 2-Oxoglutarate <=> Oxaloacetate + L-Glutamate (R00355, EC 2.6.1.1). Catalysed by aspartate aminotransferase: IA04_01960, IA04_08145.
L-Asparagine => L-Aspartate. L-Asparagine + H2O <=> L-Aspartate + Ammonia (R00485, EC 3.5.1.1). Catalysed by L-asparaginase: IA04_11210; L-asparaginase / beta-aspartyl-peptidase: IA04_05170.
L-Aspartate <=> L-Asparagine. ATP + L-Aspartate + L-Glutamine + H2O <=> AMP + Diphosphate + L-Asparagine + L-Glutamate (R00578, EC 6.3.5.4). Catalysed by asparagine synthase (glutamine-hydrolysing): IA04_02540, IA04_09750.
L-Aspartate => N6-(1,2-Dicarboxyethyl)-AMP. GTP + IMP + L-Aspartate <=> GDP + Orthophosphate + N6-(1,2-Dicarboxyethyl)-AMP (R01135, EC 6.3.4.4). Catalysed by adenylosuccinate synthase: IA04_09230.
N6-(1,2-Dicarboxyethyl)-AMP => Fumarate. N6-(1,2-Dicarboxyethyl)-AMP <=> Fumarate + AMP (R01083, EC 4.3.2.2). Catalysed by adenylosuccinate lyase: IA04_08695.
L-Aspartate => N-Carbamoyl-L-aspartate. Carbamoyl phosphate + L-Aspartate <=> Orthophosphate + N-Carbamoyl-L-aspartate (R01397, EC 2.1.3.2). Catalysed by aspartate carbamoyltransferase catalytic subunit: IA04_08650.
